bin_007 (David-Lee86/min-com-choc): L-cysteine degradation II
Organism: an organism or community that the file does not name
3 reactions.

1. RXN-15129
   L-cysteine -> 2-aminoprop-2-enoate + hydrogen sulfide  (cytosol)

2. RXN-15124
   2-aminoprop-2-enoate -> 2-iminopropanoate  (cytosol)

3. RXN-15127
   2-iminopropanoate + H2O -> pyruvate + ammonium  (cytosol)